One subsystem of Lactobacillus ruminis strain DPC 6830 (Tjmoutinho/Lactobacillus), a genome-scale metabolic model of Ligilactobacillus ruminis: 83 reactions and 70 genes.
The model file names no subsystems; reactions are grouped by the subsystem or pathway that their identifiers have in BiGG, VMH, KEGG or MetaCyc, so a group may be only a fragment of its pathway.

1. L-methionine R-oxide transport via ABC system
   H2O [cytosol] + ATP [cytosol] + L-methionine R-oxide [extracellular] -> ADP [cytosol] + Phosphate [cytosol] + H+ [cytosol] + L-methionine R-oxide [cytosol]
   Genes: (1623_._11_._peg_._1653 or 1623_._11_._peg_._99) and (1623_._11_._peg_._1654 or 1623_._11_._peg_._97)

2. Lead (Pb+2) ABC transporter
   H2O [cytosol] + ATP [cytosol] + Pb [cytosol] -> ADP [cytosol] + Phosphate [cytosol] + H+ [cytosol] + Pb [extracellular]
   Genes: 1623_._11_._peg_._1611 or 1623_._11_._peg_._1616 or 1623_._11_._peg_._1740 or 1623_._11_._peg_._2034 or 1623_._11_._peg_._2216 or 1623_._11_._peg_._552

3. glycine transport in/out via proton symport, EC 2.A.3.1.-
   Glycine [extracellular] + H+ [extracellular] <-> Glycine [cytosol] + H+ [cytosol]
   Genes: 1623_._11_._peg_._1207 or 1623_._11_._peg_._1480 or 1623_._11_._peg_._1481 or 1623_._11_._peg_._1482 or 1623_._11_._peg_._1575 or 1623_._11_._peg_._2087

4. oligopeptide-transporting ATPase, EC 3.6.3.23, 3.A.1.5.-
   H2O [cytosol] + ATP [cytosol] + L-alanylglycine [extracellular] -> ADP [cytosol] + Phosphate [cytosol] + H+ [cytosol] + L-alanylglycine [cytosol]
   Genes: (1623_._11_._peg_._2054 or 1623_._11_._peg_._642) or (1623_._11_._peg_._2052 or 1623_._11_._peg_._640) or (1623_._11_._peg_._2053 or 1623_._11_._peg_._643) or (1623_._11_._peg_._2050 or 1623_._11_._peg_._2199 or 1623_._11_._peg_._2201 or 1623_._11_._peg_._577 or 1623_._11_._peg_._639)

5. Dipeptide transport via ABC system (ala-thr), EC 3.A.1.5.-
   H2O [cytosol] + ATP [cytosol] + ala-L-Thr-L [extracellular] -> ADP [cytosol] + Phosphate [cytosol] + H+ [cytosol] + ala-L-Thr-L [cytosol]
   Genes: (1623_._11_._peg_._2054 or 1623_._11_._peg_._642) or (1623_._11_._peg_._2052 or 1623_._11_._peg_._640) or (1623_._11_._peg_._2053 or 1623_._11_._peg_._643) or (1623_._11_._peg_._2050 or 1623_._11_._peg_._2199 or 1623_._11_._peg_._2201 or 1623_._11_._peg_._577 or 1623_._11_._peg_._639)

6. Dipeptide transport via ABC system (ala-glu), EC 3.A.1.5.-
   H2O [cytosol] + ATP [cytosol] + ala-L-glu-L [extracellular] -> ADP [cytosol] + Phosphate [cytosol] + H+ [cytosol] + ala-L-glu-L [cytosol]
   Genes: (1623_._11_._peg_._2054 or 1623_._11_._peg_._642) or (1623_._11_._peg_._2052 or 1623_._11_._peg_._640) or (1623_._11_._peg_._2053 or 1623_._11_._peg_._643) or (1623_._11_._peg_._2050 or 1623_._11_._peg_._2199 or 1623_._11_._peg_._2201 or 1623_._11_._peg_._577 or 1623_._11_._peg_._639)

7. salicin transport via PEP:Pyr PTS
   Phosphoenolpyruvate [cytosol] + Salicin [extracellular] <-> Pyruvate [cytosol] + Salicin-6P [cytosol]
   Genes: 1623_._11_._peg_._357

8. D-glucosamine transport via PEP:Pyr PTS
   Phosphoenolpyruvate [cytosol] + GLUM [extracellular] <-> Pyruvate [cytosol] + D-Glucosamine phosphate [cytosol]
   Genes: 1623_._11_._peg_._357

9. D-fructose transport via PEP:Pyr PTS
   Phosphoenolpyruvate [cytosol] + D-Fructose [extracellular] <-> Pyruvate [cytosol] + D-fructose-1-phosphate [cytosol]
   Genes: 1623_._11_._peg_._1073 and 1623_._11_._peg_._1073 and 1623_._11_._peg_._1073 and 1623_._11_._peg_._357

10. mannitol transport via PEP:Pyr PTS
   Phosphoenolpyruvate [cytosol] + D-Mannitol [extracellular] <-> Pyruvate [cytosol] + D-mannitol-1-phosphate [cytosol]
   Genes: 1623_._11_._peg_._357

11. maltose transport via PEP:Pyr PTS
   Phosphoenolpyruvate [cytosol] + Maltose [extracellular] <-> Pyruvate [cytosol] + maltose-6-phosphate [cytosol]
   Genes: 1623_._11_._peg_._1229 and 1623_._11_._peg_._1229 and 1623_._11_._peg_._357

12. sucrose transport via PEP:Pyr PTS
   Phosphoenolpyruvate [cytosol] + Sucrose [extracellular] <-> Pyruvate [cytosol] + 6-Phosphosucrose [cytosol]
   Genes: 1623_._11_._peg_._1234 and 1623_._11_._peg_._1234 and 1623_._11_._peg_._357

13. Galactitol transport via PEP:Pyr PTS
   Phosphoenolpyruvate [cytosol] + Dulcose [extracellular] <-> Pyruvate [cytosol] + Galactitol 1-phosphate [cytosol]
   Genes: 1623_._11_._peg_._357

14. N-Acetyl-D-glucosamine transport via PEP:Pyr PTS
   Phosphoenolpyruvate [cytosol] + N-Acetyl-D-glucosamine [extracellular] <-> Pyruvate [cytosol] + N-Acetyl-D-glucosamine 6-phosphate [cytosol]
   Genes: 1623_._11_._peg_._357

15. arbutin transport via PEP:Pyr PTS
   Phosphoenolpyruvate [cytosol] + Ursin [extracellular] <-> Pyruvate [cytosol] + Arbutin-6P [cytosol]
   Genes: 1623_._11_._peg_._357

16. D-sorbitol transport via PEP:Pyr PTS
   Phosphoenolpyruvate [cytosol] + Sorbitol [extracellular] <-> Pyruvate [cytosol] + Sorbitol 6-phosphate [cytosol]
   Genes: 1623_._11_._peg_._1522 and 1623_._11_._peg_._357

17. D-mannose transport via PEP:Pyr PTS
   Phosphoenolpyruvate [cytosol] + D-Mannose [extracellular] <-> Pyruvate [cytosol] + D-mannose-6-phosphate [cytosol]
   Genes: 1623_._11_._peg_._2193 or ((1623_._11_._peg_._2195 or 1623_._11_._peg_._2196) and (1623_._11_._peg_._2195 or 1623_._11_._peg_._2196 or 1623_._11_._peg_._2197) and 1623_._11_._peg_._2194 and 1623_._11_._peg_._357)

18. D-glucose transport via PEP:Pyr PTS
   D-Glucose [extracellular] + Phosphoenolpyruvate [cytosol] <-> Pyruvate [cytosol] + D-glucose-6-phosphate [cytosol]
   Genes: 1623_._11_._peg_._357 or (1623_._11_._peg_._1229 and 1623_._11_._peg_._1229)

19. trehalose transport via PEP:Pyr PTS
   Phosphoenolpyruvate [cytosol] + TRHL [extracellular] <-> Pyruvate [cytosol] + Trehalose 6-phosphate [cytosol]
   Genes: 1623_._11_._peg_._357

20. cellobiose transport via PEP:Pyr PTS
   Phosphoenolpyruvate [cytosol] + CELB [extracellular] <-> Pyruvate [cytosol] + cellobiose 6-phoshate [cytosol]
   Genes: ((1623_._11_._peg_._1429 or 1623_._11_._peg_._901) and (1623_._11_._peg_._658 or 1623_._11_._peg_._903)) or (1623_._11_._peg_._1428 or 1623_._11_._peg_._902)

21. Cadmium-translocating P-type ATPase, EC 3.6.3.3, 3.6.3.46, 3.A.3.-.-
   H2O [cytosol] + ATP [cytosol] + Cd2+ [cytosol] -> ADP [cytosol] + Phosphate [cytosol] + H+ [cytosol] + Cd2+ [extracellular]
   Genes: 1623_._11_._peg_._1611 or 1623_._11_._peg_._1616 or 1623_._11_._peg_._1740 or 1623_._11_._peg_._2034 or 1623_._11_._peg_._2216 or 1623_._11_._peg_._552

22. ATP phosphohydrolase (glycerol-3-phosphate-importing), EC 3.6.3.20, 7.6.2.j
   H2O [cytosol] + ATP [cytosol] + Glycerol-3-phosphate [extracellular] -> ADP [cytosol] + Phosphate [cytosol] + H+ [cytosol] + Glycerol-3-phosphate [cytosol]
   Genes: 1623_._11_._peg_._91 or 1623_._11_._peg_._92

23. H2Ot5
   H2O [cytosol] -> H2O [extracellular]

24. oligopeptide-transporting ATPase, EC 3.6.3.23, 3.A.1.5.-
   H2O [cytosol] + ATP [cytosol] + Cys-Gly [extracellular] -> ADP [cytosol] + Phosphate [cytosol] + H+ [cytosol] + Cys-Gly [cytosol]
   Genes: (1623_._11_._peg_._2054 or 1623_._11_._peg_._642) or (1623_._11_._peg_._2052 or 1623_._11_._peg_._640) or (1623_._11_._peg_._2053 or 1623_._11_._peg_._643) or (1623_._11_._peg_._2050 or 1623_._11_._peg_._2199 or 1623_._11_._peg_._2201 or 1623_._11_._peg_._577 or 1623_._11_._peg_._639)

25. Ammonia transport via diffusion
   NH3 [extracellular] <-> NH3 [cytosol]
   Genes: 1623_._11_._peg_._1541

26. iron (II) transport via ABC system
   H2O [cytosol] + ATP [cytosol] + Fe2+ [extracellular] -> ADP [cytosol] + Phosphate [cytosol] + H+ [cytosol] + Fe2+ [cytosol]
   Genes: 1623_._11_._peg_._1544

27. oligopeptide-transporting ATPase, EC 3.6.3.23, 3.A.1.5.-
   H2O [cytosol] + ATP [cytosol] + Gly-Met [extracellular] -> ADP [cytosol] + Phosphate [cytosol] + H+ [cytosol] + Gly-Met [cytosol]
   Genes: (1623_._11_._peg_._2054 or 1623_._11_._peg_._642) or (1623_._11_._peg_._2052 or 1623_._11_._peg_._640) or (1623_._11_._peg_._2053 or 1623_._11_._peg_._643) or (1623_._11_._peg_._2050 or 1623_._11_._peg_._2199 or 1623_._11_._peg_._2201 or 1623_._11_._peg_._577 or 1623_._11_._peg_._639)

28. phosphate-transporting ATPase, EC 3.6.3.27, 3.A.1.7.-, 7.3.2.1
   H2O [cytosol] + ATP [cytosol] + Phosphate [extracellular] <-> ADP [cytosol] + 2 Phosphate [cytosol] + H+ [cytosol]
   Genes: (1623_._11_._peg_._1263 or 1623_._11_._peg_._517 or 1623_._11_._peg_._959) and (1623_._11_._peg_._1264 or 1623_._11_._peg_._518) and (1623_._11_._peg_._1265 or 1623_._11_._peg_._519) and (1623_._11_._peg_._1266 or 1623_._11_._peg_._1267 or 1623_._11_._peg_._520 or 1623_._11_._peg_._521)

29. nonpolar-amino-acid-transporting ATPase, EC 3.6.3.22
   H2O [cytosol] + ATP [cytosol] + L-Methionine [extracellular] -> ADP [cytosol] + Phosphate [cytosol] + L-Methionine [cytosol] + H+ [cytosol]
   Genes: (1623_._11_._peg_._1653 or 1623_._11_._peg_._99) and (1623_._11_._peg_._1654 or 1623_._11_._peg_._97)

30. zinc transport via ABC system, EC 3.A.1.15.-, 7.2.2.s
   H2O [cytosol] + ATP [cytosol] + Zn2+ [extracellular] -> ADP [cytosol] + Phosphate [cytosol] + Zn2+ [cytosol] + H+ [cytosol]
   Genes: 1623_._11_._peg_._164

31. oligopeptide-transporting ATPase, EC 3.6.3.23, 3.A.1.5.-
   H2O [cytosol] + ATP [cytosol] + ala-L-asp-L [extracellular] -> ADP [cytosol] + Phosphate [cytosol] + H+ [cytosol] + ala-L-asp-L [cytosol]
   Genes: (1623_._11_._peg_._2054 or 1623_._11_._peg_._642) or (1623_._11_._peg_._2052 or 1623_._11_._peg_._640) or (1623_._11_._peg_._2053 or 1623_._11_._peg_._643) or (1623_._11_._peg_._2050 or 1623_._11_._peg_._2199 or 1623_._11_._peg_._2201 or 1623_._11_._peg_._577 or 1623_._11_._peg_._639)

32. Gly-Phe ABC transporters, EC 3.A.1.5.-
   H2O [cytosol] + ATP [cytosol] + Gly-Phe [extracellular] -> ADP [cytosol] + Phosphate [cytosol] + H+ [cytosol] + Gly-Phe [cytosol]
   Genes: (1623_._11_._peg_._2054 or 1623_._11_._peg_._642) or (1623_._11_._peg_._2052 or 1623_._11_._peg_._640) or (1623_._11_._peg_._2053 or 1623_._11_._peg_._643) or (1623_._11_._peg_._2050 or 1623_._11_._peg_._2199 or 1623_._11_._peg_._2201 or 1623_._11_._peg_._577 or 1623_._11_._peg_._639)

33. D-serine transport via proton symport, EC 2.A.3.1.-
   H+ [extracellular] + D-Serine [extracellular] <-> H+ [cytosol] + D-Serine [cytosol]
   Genes: 1623_._11_._peg_._1207 or 1623_._11_._peg_._1480 or 1623_._11_._peg_._1481 or 1623_._11_._peg_._1482 or 1623_._11_._peg_._1575 or 1623_._11_._peg_._2087

34. SERt2, EC 2.A.42.-.-
   L-Serine [extracellular] + H+ [extracellular] <-> L-Serine [cytosol] + H+ [cytosol]
   Genes: 1623_._11_._peg_._1207 or 1623_._11_._peg_._1480 or 1623_._11_._peg_._1481 or 1623_._11_._peg_._1482 or 1623_._11_._peg_._1575 or 1623_._11_._peg_._2087

35. D-methionine transport via ABC system, EC 7.4.2.j
   H2O [cytosol] + ATP [cytosol] + D-Methionine [extracellular] -> ADP [cytosol] + Phosphate [cytosol] + H+ [cytosol] + D-Methionine [cytosol]
   Genes: (1623_._11_._peg_._1653 or 1623_._11_._peg_._99) and (1623_._11_._peg_._1654 or 1623_._11_._peg_._97)

36. Gly-Cys ABC transporters, EC 3.A.1.5.-
   H2O [cytosol] + ATP [cytosol] + Gly-Cys [extracellular] -> ADP [cytosol] + Phosphate [cytosol] + H+ [cytosol] + Gly-Cys [cytosol]
   Genes: (1623_._11_._peg_._2054 or 1623_._11_._peg_._642) or (1623_._11_._peg_._2052 or 1623_._11_._peg_._640) or (1623_._11_._peg_._2053 or 1623_._11_._peg_._643) or (1623_._11_._peg_._2050 or 1623_._11_._peg_._2199 or 1623_._11_._peg_._2201 or 1623_._11_._peg_._577 or 1623_._11_._peg_._639)

37. Xanthine ion-coupled transport, EC 2.A.40.-.-
   H+ [extracellular] + XAN [extracellular] <-> H+ [cytosol] + XAN [cytosol]
   Genes: 1623_._11_._peg_._1725

38. oligopeptide-transporting ATPase, EC 3.6.3.23, 3.A.1.5.-
   H2O [cytosol] + ATP [cytosol] + Gly-Gln [extracellular] -> ADP [cytosol] + Phosphate [cytosol] + H+ [cytosol] + Gly-Gln [cytosol]
   Genes: (1623_._11_._peg_._2054 or 1623_._11_._peg_._642) or (1623_._11_._peg_._2052 or 1623_._11_._peg_._640) or (1623_._11_._peg_._2053 or 1623_._11_._peg_._643) or (1623_._11_._peg_._2050 or 1623_._11_._peg_._2199 or 1623_._11_._peg_._2201 or 1623_._11_._peg_._577 or 1623_._11_._peg_._639)

39. allantoin transport in via proton symport
   H+ [extracellular] + Allantoin [extracellular] <-> H+ [cytosol] + Allantoin [cytosol]
   Genes: 1623_._11_._peg_._1688

40. riboflavin transport in via proton symport
   H+ [extracellular] + Riboflavin [extracellular] <-> H+ [cytosol] + Riboflavin [cytosol]
   Genes: 1623_._11_._peg_._816

41. D-alanine transport via proton symport, EC 2.A.3.1.-
   H+ [extracellular] + D-Alanine [extracellular] <-> H+ [cytosol] + D-Alanine [cytosol]
   Genes: (1623_._11_._peg_._1207 or 1623_._11_._peg_._1480 or 1623_._11_._peg_._1481 or 1623_._11_._peg_._1482 or 1623_._11_._peg_._1575 or 1623_._11_._peg_._2087) or (1623_._11_._peg_._1207 or 1623_._11_._peg_._1480 or 1623_._11_._peg_._1481 or 1623_._11_._peg_._1482 or 1623_._11_._peg_._1575 or 1623_._11_._peg_._2087)

42. cytosine transport in via proton symport
   H+ [extracellular] + Cytosine [extracellular] <-> H+ [cytosol] + Cytosine [cytosol]
   Genes: 1623_._11_._peg_._1688

43. Mg2+-importing ATPase, EC 3.6.3.2, 7.2.2.m
   H2O [cytosol] + ATP [cytosol] + Mg [extracellular] -> ADP [cytosol] + Phosphate [cytosol] + H+ [cytosol] + Mg [cytosol]

44. Thiamine transporter
   H+ [extracellular] + Thiamin [extracellular] <-> H+ [cytosol] + Thiamin [cytosol]
   Genes: 1623_._11_._peg_._1688

45. L-lysine reversible transport via proton symport
   L-Lysine [extracellular] + H+ [extracellular] <-> L-Lysine [cytosol] + H+ [cytosol]
   Genes: 1623_._11_._peg_._876

46. Gly-Try ABC transporters, EC 3.A.1.5.-
   H2O [cytosol] + ATP [cytosol] + Gly-Tyr [extracellular] -> ADP [cytosol] + Phosphate [cytosol] + H+ [cytosol] + Gly-Tyr [cytosol]
   Genes: (1623_._11_._peg_._2054 or 1623_._11_._peg_._642) or (1623_._11_._peg_._2052 or 1623_._11_._peg_._640) or (1623_._11_._peg_._2053 or 1623_._11_._peg_._643) or (1623_._11_._peg_._2050 or 1623_._11_._peg_._2199 or 1623_._11_._peg_._2201 or 1623_._11_._peg_._577 or 1623_._11_._peg_._639)

47. ATP phosphohydrolase (ferric-ion-transporting), EC 3.6.3.30, 7.2.2.e
   H2O [cytosol] + ATP [cytosol] + fe3 [extracellular] -> ADP [cytosol] + Phosphate [cytosol] + H+ [cytosol] + fe3 [cytosol]

48. Proton sodium antiport
   H+ [cytosol] + Na+ [extracellular] <-> H+ [extracellular] + Na+ [cytosol]
   Genes: 1623_._11_._peg_._2037

49. manganese transport in via proton symport, EC 2.A.55.-.-
   Mn2+ [extracellular] + H+ [extracellular] -> Mn2+ [cytosol] + H+ [cytosol]
   Genes: 1623_._11_._peg_._817

50. L-methionine S-oxide transport via ABC system
   H2O [cytosol] + ATP [cytosol] + L-Methionine S-oxide [extracellular] -> ADP [cytosol] + Phosphate [cytosol] + H+ [cytosol] + L-Methionine S-oxide [cytosol]
   Genes: (1623_._11_._peg_._1653 or 1623_._11_._peg_._99) and (1623_._11_._peg_._1654 or 1623_._11_._peg_._97)

51. Mercury (Hg+2) ABC transporter
   H2O [cytosol] + ATP [cytosol] + Hg2+ [cytosol] -> ADP [cytosol] + Phosphate [cytosol] + H+ [cytosol] + Hg2+ [extracellular]
   Genes: 1623_._11_._peg_._1611 or 1623_._11_._peg_._1616 or 1623_._11_._peg_._1740 or 1623_._11_._peg_._2034 or 1623_._11_._peg_._2216 or 1623_._11_._peg_._552

52. oligopeptide-transporting ATPase, EC 3.6.3.23, 3.A.1.5.-
   H2O [cytosol] + ATP [cytosol] + Ala-Leu [extracellular] -> ADP [cytosol] + Phosphate [cytosol] + H+ [cytosol] + Ala-Leu [cytosol]
   Genes: (1623_._11_._peg_._2054 or 1623_._11_._peg_._642) or (1623_._11_._peg_._2052 or 1623_._11_._peg_._640) or (1623_._11_._peg_._2053 or 1623_._11_._peg_._643) or (1623_._11_._peg_._2050 or 1623_._11_._peg_._2199 or 1623_._11_._peg_._2201 or 1623_._11_._peg_._577 or 1623_._11_._peg_._639)

53. oligopeptide-transporting ATPase, EC 3.6.3.23
   H2O [cytosol] + ATP [cytosol] + gly-asp-L [extracellular] -> ADP [cytosol] + Phosphate [cytosol] + H+ [cytosol] + gly-asp-L [cytosol]
   Genes: (1623_._11_._peg_._2054 or 1623_._11_._peg_._642) or (1623_._11_._peg_._2052 or 1623_._11_._peg_._640) or (1623_._11_._peg_._2053 or 1623_._11_._peg_._643) or (1623_._11_._peg_._2050 or 1623_._11_._peg_._2199 or 1623_._11_._peg_._2201 or 1623_._11_._peg_._577 or 1623_._11_._peg_._639)

54. Hypoxanthine ion-coupled transport
   H+ [extracellular] + HYXN [extracellular] <-> H+ [cytosol] + HYXN [cytosol]
   Genes: 1623_._11_._peg_._534

55. Dipeptide transport via ABC system (gly-pro-L), EC 3.A.1.5.-
   H2O [cytosol] + ATP [cytosol] + gly-pro-L [extracellular] -> ADP [cytosol] + Phosphate [cytosol] + H+ [cytosol] + gly-pro-L [cytosol]
   Genes: (1623_._11_._peg_._2054 or 1623_._11_._peg_._642) or (1623_._11_._peg_._2052 or 1623_._11_._peg_._640) or (1623_._11_._peg_._2053 or 1623_._11_._peg_._643) or (1623_._11_._peg_._2050 or 1623_._11_._peg_._2199 or 1623_._11_._peg_._2201 or 1623_._11_._peg_._577 or 1623_._11_._peg_._639)

56. Gly-Leu ABC transporters, EC 3.A.1.5.-
   H2O [cytosol] + ATP [cytosol] + Gly-Leu [extracellular] -> ADP [cytosol] + Phosphate [cytosol] + H+ [cytosol] + Gly-Leu [cytosol]
   Genes: (1623_._11_._peg_._2054 or 1623_._11_._peg_._642) or (1623_._11_._peg_._2052 or 1623_._11_._peg_._640) or (1623_._11_._peg_._2053 or 1623_._11_._peg_._643) or (1623_._11_._peg_._2050 or 1623_._11_._peg_._2199 or 1623_._11_._peg_._2201 or 1623_._11_._peg_._577 or 1623_._11_._peg_._639)

57. Biotin ABC transporter
   H2O [cytosol] + ATP [cytosol] + BIOT [extracellular] -> ADP [cytosol] + Phosphate [cytosol] + H+ [cytosol] + BIOT [cytosol]
   Genes: 1623_._11_._peg_._1932

58. O2 transport via diffusion
   O2 [extracellular] <-> O2 [cytosol]

59. Dipeptide transport via ABC system (gly-glu)
   H2O [cytosol] + ATP [cytosol] + gly-glu-L [extracellular] -> ADP [cytosol] + Phosphate [cytosol] + H+ [cytosol] + gly-glu-L [cytosol]
   Genes: (1623_._11_._peg_._2054 or 1623_._11_._peg_._642) or (1623_._11_._peg_._2052 or 1623_._11_._peg_._640) or (1623_._11_._peg_._2053 or 1623_._11_._peg_._643) or (1623_._11_._peg_._2050 or 1623_._11_._peg_._2199 or 1623_._11_._peg_._2201 or 1623_._11_._peg_._577 or 1623_._11_._peg_._639)

60. oligopeptide-transporting ATPase, EC 3.6.3.23, 3.A.1.5.-
   H2O [cytosol] + ATP [cytosol] + Ala-Gln [extracellular] -> ADP [cytosol] + Phosphate [cytosol] + H+ [cytosol] + Ala-Gln [cytosol]
   Genes: (1623_._11_._peg_._2054 or 1623_._11_._peg_._642) or (1623_._11_._peg_._2052 or 1623_._11_._peg_._640) or (1623_._11_._peg_._2053 or 1623_._11_._peg_._643) or (1623_._11_._peg_._2050 or 1623_._11_._peg_._2199 or 1623_._11_._peg_._2201 or 1623_._11_._peg_._577 or 1623_._11_._peg_._639)

61. Uracil permease, EC 2.A.40.-.-
   H+ [extracellular] + Uracil [extracellular] <-> H+ [cytosol] + Uracil [cytosol]
   Genes: 1623_._11_._peg_._1688

62. Dipeptide transport via ABC system (met-ala), EC 3.A.1.5.-
   H2O [cytosol] + ATP [cytosol] + met-L-ala-L [extracellular] -> ADP [cytosol] + Phosphate [cytosol] + H+ [cytosol] + met-L-ala-L [cytosol]
   Genes: (1623_._11_._peg_._2054 or 1623_._11_._peg_._642) or (1623_._11_._peg_._2052 or 1623_._11_._peg_._640) or (1623_._11_._peg_._2053 or 1623_._11_._peg_._643) or (1623_._11_._peg_._2050 or 1623_._11_._peg_._2199 or 1623_._11_._peg_._2201 or 1623_._11_._peg_._577 or 1623_._11_._peg_._639)

63. Dipeptide transport via ABC system (gly-asn), EC 3.A.1.5.-
   H2O [cytosol] + ATP [cytosol] + gly-asn-L [extracellular] -> ADP [cytosol] + Phosphate [cytosol] + H+ [cytosol] + gly-asn-L [cytosol]
   Genes: (1623_._11_._peg_._2054 or 1623_._11_._peg_._642) or (1623_._11_._peg_._2052 or 1623_._11_._peg_._640) or (1623_._11_._peg_._2053 or 1623_._11_._peg_._643) or (1623_._11_._peg_._2050 or 1623_._11_._peg_._2199 or 1623_._11_._peg_._2201 or 1623_._11_._peg_._577 or 1623_._11_._peg_._639)

64. Potassium uptake, EC 1.A.1.-.-
   K+ [extracellular] <-> K+ [cytosol]
   Genes: 1623_._11_._peg_._1299

65. oligopeptide-transporting ATPase, EC 3.6.3.23, 3.A.1.5.-
   H2O [cytosol] + ATP [cytosol] + Ala-His [extracellular] -> ADP [cytosol] + Phosphate [cytosol] + H+ [cytosol] + Ala-His [cytosol]
   Genes: (1623_._11_._peg_._2054 or 1623_._11_._peg_._642) or (1623_._11_._peg_._2052 or 1623_._11_._peg_._640) or (1623_._11_._peg_._2053 or 1623_._11_._peg_._643) or (1623_._11_._peg_._2050 or 1623_._11_._peg_._2199 or 1623_._11_._peg_._2201 or 1623_._11_._peg_._577 or 1623_._11_._peg_._639)

66. thiamine transport via ABC system, EC 7.6.2.p
   H2O [cytosol] + ATP [cytosol] + Thiamin [extracellular] -> ADP [cytosol] + Phosphate [cytosol] + H+ [cytosol] + Thiamin [cytosol]
   Genes: 1623_._11_._peg_._113 and 1623_._11_._peg_._114

67. CO2 transporter via diffusion
   CO2 [extracellular] <-> CO2 [cytosol]

68. spermidine transport via ABC system, EC 3.6.3.31
   H2O [cytosol] + ATP [cytosol] + Spermidine [extracellular] -> ADP [cytosol] + Phosphate [cytosol] + H+ [cytosol] + Spermidine [cytosol]

69. folate transport via proton simport
   H+ [extracellular] + Folate [extracellular] -> H+ [cytosol] + Folate [cytosol]

70. calcium transport in/out via proton antiporter, EC 2.A.19.-.-
   Ca2+ [extracellular] + H+ [cytosol] -> Ca2+ [cytosol] + H+ [extracellular]

71. Pantothenate sodium symporter
   PAN [extracellular] + Na+ [extracellular] -> PAN [cytosol] + Na+ [cytosol]

72. chlorideion transport out via diffusion
   Cl- [extracellular] -> Cl- [cytosol]

73. Branched chain amino acid:H+ symporter (Isoleucine)
   H+ [extracellular] + L-Isoleucine [extracellular] -> H+ [cytosol] + L-Isoleucine [cytosol]

74. Heme transport via ABC system
   H2O [cytosol] + ATP [cytosol] + Heme [extracellular] -> ADP [cytosol] + Phosphate [cytosol] + Heme [cytosol] + H+ [cytosol]

75. sulfate transport in via proton symport, EC 2.A.53.-.-
   Sulfate [extracellular] + H+ [extracellular] -> Sulfate [cytosol] + H+ [cytosol]

76. ATP-dependent permease AUS1
   Lanosterol [extracellular] -> Lanosterol [cytosol]

77. Menaquinone transport
   Menaquinone 7 [extracellular] -> Menaquinone 7 [cytosol]

78. cobalt transport in/out via permease (no H+)
   Co2+ [extracellular] -> Co2+ [cytosol]

79. Octadecanoate transport via proton symport
   H+ [extracellular] + ocdca [extracellular] -> H+ [cytosol] + ocdca [cytosol]

80. NADH dehydrogenase (demethylmenaquinone-8 & 2.8 protons), EC 1.6.5.3
   NAD [cytosol] + 2.8 H+ [extracellular] + 2-Demethylmenaquinol 8 [cytosol] -> NADH [cytosol] + 3.8 H+ [cytosol] + 2-Demethylmenaquinone 8 [cytosol]

81. L-valine transport in via proton symport
   H+ [extracellular] + L-Valine [extracellular] -> H+ [cytosol] + L-Valine [cytosol]

82. Copper transport via ABC system
   H2O [cytosol] + ATP [cytosol] + Cu2+ [extracellular] -> ADP [cytosol] + Phosphate [cytosol] + Cu2+ [cytosol] + H+ [cytosol]
   Genes: 1623_._11_._peg_._1611 or 1623_._11_._peg_._1616 or 1623_._11_._peg_._1740 or 1623_._11_._peg_._2034 or 1623_._11_._peg_._2216 or 1623_._11_._peg_._552

83. Copper-transporting ATPase, EC 3.6.3.-, 3.6.3.4, 3.A.3.-.-
   H2O [cytosol] + ATP [cytosol] + Cu2+ [cytosol] -> ADP [cytosol] + Phosphate [cytosol] + Cu2+ [extracellular] + H+ [cytosol]
   Genes: 1623_._11_._peg_._1611 or 1623_._11_._peg_._1616 or 1623_._11_._peg_._1740 or 1623_._11_._peg_._2034 or 1623_._11_._peg_._2216 or 1623_._11_._peg_._552

Genes: 1623_._11_._peg_._1653, 1623_._11_._peg_._99, 1623_._11_._peg_._1654, 1623_._11_._peg_._97, 1623_._11_._peg_._1611, 1623_._11_._peg_._1616, 1623_._11_._peg_._1740, 1623_._11_._peg_._2034, 1623_._11_._peg_._2216, 1623_._11_._peg_._552, 1623_._11_._peg_._1207, 1623_._11_._peg_._1480, 1623_._11_._peg_._1481, 1623_._11_._peg_._1482, 1623_._11_._peg_._1575, 1623_._11_._peg_._2087, 1623_._11_._peg_._2054, 1623_._11_._peg_._642, 1623_._11_._peg_._2052, 1623_._11_._peg_._640, 1623_._11_._peg_._2053, 1623_._11_._peg_._643, 1623_._11_._peg_._2050, 1623_._11_._peg_._2199, 1623_._11_._peg_._2201, 1623_._11_._peg_._577, 1623_._11_._peg_._639, 1623_._11_._peg_._357, 1623_._11_._peg_._1073, 1623_._11_._peg_._91, 1623_._11_._peg_._92, 1623_._11_._peg_._1541, 1623_._11_._peg_._1544, 1623_._11_._peg_._1229, 1623_._11_._peg_._1263, 1623_._11_._peg_._517, 1623_._11_._peg_._959, 1623_._11_._peg_._1264, 1623_._11_._peg_._518, 1623_._11_._peg_._1265, 1623_._11_._peg_._519, 1623_._11_._peg_._1266, 1623_._11_._peg_._1267, 1623_._11_._peg_._520, 1623_._11_._peg_._521, 1623_._11_._peg_._164, 1623_._11_._peg_._1234, 1623_._11_._peg_._1725, 1623_._11_._peg_._1688, 1623_._11_._peg_._816, 1623_._11_._peg_._1522, 1623_._11_._peg_._2193, 1623_._11_._peg_._2195, 1623_._11_._peg_._2196, 1623_._11_._peg_._2197, 1623_._11_._peg_._2194, 1623_._11_._peg_._876, 1623_._11_._peg_._2037, 1623_._11_._peg_._817, 1623_._11_._peg_._534, 1623_._11_._peg_._1932, 1623_._11_._peg_._1299, 1623_._11_._peg_._113, 1623_._11_._peg_._114, 1623_._11_._peg_._1429, 1623_._11_._peg_._901, 1623_._11_._peg_._658, 1623_._11_._peg_._903, 1623_._11_._peg_._1428, 1623_._11_._peg_._902

Subsystem: Transport